Vitamin B12 metabolism in Haemophilus influenzae R2846
Subsystem of AGORA 1.03 Haemophilus influenzae R2846, a genome-scale metabolic model of Haemophilus influenzae R2846. It holds 5 reactions.

- ATP + Cobinamide + proton ⇌ Adenosyl cobinamide + triphosphate(5-) in the cytosol. Cobinamide adenyltransferase (EC 2.5.1.17), encoded by unknown gene.
- Adenosyl cobinamide + ATP → Adenosyl cobinamide phosphate + ADP + proton in the cytosol. Adenosyl cobinamide kinase (EC 2.7.1.156), encoded by unknown gene.
- Adenosyl cobinamide phosphate + GTP + proton → Adenosine-GDP-cobinamide + Diphosphate in the cytosol. Adenosyl cobinamide phosphate guanyltransferase (EC 2.7.7.62), encoded by unknown gene.
- Adenosine-GDP-cobinamide + N1-(alpha-D-ribosyl)-5,6-dimethylbenzimidazole → Adenosylcobalamin + GMP + proton in the cytosol. Adenosylcobalamin 5-phosphate synthase (EC 2.7.8.26), encoded by unknown gene.
- N1-(5-Phospho-alpha-D-ribosyl)-5,6-dimethylbenzimidazole + Water → hydrogenphosphate + N1-(alpha-D-ribosyl)-5,6-dimethylbenzimidazole in the cytosol. alpha-ribazole 5-phosphate phosphatase (EC 3.1.3.73), encoded by unknown gene.